One subsystem of AGORA2 Myroides odoratimimus CCUG 3837, a genome-scale metabolic model of Myroides odoratimimus CCUG 3837, version 2.01: 4 reactions and 4 genes.
Reactions are grouped by the subsystem they have in other AGORA2 strains.

reaction | equation | compartment | EC | gene rule | PMID
Diphosphomevalonate Decarboxylase, Cytosol | (R)-5-Diphosphomevalonate + ATP → ADP + CO2 + Isopentenyl diphosphate + phosphate | cytoplasm | - | HMPREF9711_RS10465 | -
Isopentenyl-Diphosphate D-Isomerase | Isopentenyl diphosphate ⇌ Dimethylallyl diphosphate | cytoplasm | 5.3.3.2 | HMPREF9711_RS17715 | -
Hydroxymethylglutaryl CoA synthase | CoA + H+ + Hydroxymethylglutaryl-CoA ⇌ Acetoacetyl-CoA + Acetyl-CoA + H2O | cytoplasm | 2.3.3.10 | HMPREF9711_RS00860 | -
Mevalonate Kinase (ATP) Cytosol | ATP + (R)-mevalonate → (R)-5-phosphonatomevalonate(3-) + ADP + H+ | cytoplasm | - | HMPREF9711_RS10490 | -

Subsystem: Squalene and cholesterol synthesis